One subsystem of iGC535_Benzene (abzuniga22/gem3), a genome-scale metabolic model of Nitrosomonas europaea: 4 reactions and 2 genes.

1. Carbon monoxide dehydrogenase / acetyl-CoA synthase 2
   Carbon monoxide + Ferredoxin (oxidized form 4:2) + H2O -> CO2 + Ferredoxin (reduced form 4:2) + 2 H+  (cytosol)
   Genes: ALW85_RS12015

2. Formate-tetrahydrofolate ligase, EC 6.3.4.3
   ATP + Formate + 5,6,7,8-Tetrahydrofolate -> 10-Formyltetrahydrofolate + ADP + Phosphate  (cytosol)
   Genes: ALW85_RS01910

3. Methenyltetrahydrofolate cyclohydrolase, EC 1.5.1.15, 3.5.4.9
   H2O + 5,10-Methenyltetrahydrofolate <-> 10-Formyltetrahydrofolate + H+  (cytosol)
   Genes: ALW85_RS01910

4. Methylenetetrahydrofolate dehydrogenase (NADP), EC 1.5.1.5
   5,10-Methylenetetrahydrofolate + NADP+ <-> 5,10-Methenyltetrahydrofolate + NADPH  (cytosol)
   Genes: ALW85_RS01910

Subsystem: Wood Ljungadhl Pathway